Cardiolipin Biosynthesis CL(i-13:0/15:0/a-15:0/21:0) (SMP0232779)

Organism: Homo sapiens
Category: Metabolite Pathway / Metabolic

Description
Cardiolipin (CL) is an important component of the inner mitochondrial membrane where it constitutes about 20% of the total lipid composition. It is essential for the optimal function of numerous enzymes that are involved in mitochondrial energy metabolism (Wikipedia). Cardiolipin biosynthesis occurs mainly in the mitochondria, but there also exists an alternative synthesis route for CDP-diacylglycerol that takes place in the endoplasmic reticulum. This second route may supplement this pathway. All membrane-localized enzymes are coloured dark green in the image. First, dihydroxyacetone phosphate (or glycerone phosphate) from glycolysis is used by the cytosolic enzyme glycerol-3-phosphate dehydrogenase [NAD(+)] to synthesize sn-glycerol 3-phosphate. Second, the mitochondrial outer membrane enzyme glycerol-3-phosphate acyltransferase esterifies an acyl-group to the sn-1 position of sn-glycerol 3-phosphate to form 1-acyl-sn-glycerol 3-phosphate (lysophosphatidic acid or LPA). Third, the enzyme 1-acyl-sn-glycerol-3-phosphate acyltransferase converts LPA into phosphatidic acid (PA or 1,2-diacyl-sn-glycerol 3-phosphate) by esterifying an acyl-group to the sn-2 position of the glycerol backbone. PA is then transferred to the inner mitochondrial membrane to continue cardiolipin synthesis. Fourth, magnesium-dependent phosphatidate cytidylyltransferase catalyzes the conversion of PA into CDP-diacylglycerol. Fifth, CDP-diacylglycerol--glycerol-3-phosphate 3-phosphatidyltransferase synthesizes phosphatidylglycerophosphate (PGP). Sixth, phosphatidylglycerophosphatase and protein-tyrosine phosphatase dephosphorylates PGP to form phosphatidylglycerol (PG). Last, cardiolipin synthase catalyzes the synthesis of cardiolipin by transferring a phosphatidyl group from a second CDP-diacylglycerol to PG. It requires a divalent metal cation cofactor.

Reactions among these elements
1. Dihydroxyacetone phosphate + NADH => Glycerol 3-phosphate + NAD; catalyst: Glycerol-3-phosphate dehydrogenase [NAD(+)], cytoplasmic (GPD1)
2. Isotridecanoyl-CoA + Glycerol 3-phosphate => Coenzyme A + LysoPA(i-13:0/0:0); catalyst: Glycerol-3-phosphate acyltransferase (GPAM)

Proteins
Glycerol-3-phosphate dehydrogenase [NAD(+)], cytoplasmic (GPD1, P21695); 1-Acyl-sn-glycerol-3-phosphate acyltransferase epsilon (AGPAT5, Q9NUQ2); Phosphatidate cytidylyltransferase 2 (CDS2, O95674); CDP-diacylglycerol--glycerol-3-phosphate 3-phosphatidyltransferase, mitochondrial (PGS1, Q32NB8); Phosphatidylglycerophosphatase and protein-tyrosine phosphatase 1 (PTPMT1, Q8WUK0); Cardiolipin synthase (CRLS1, Q9UJA2); Glycerol-3-phosphate acyltransferase

Genes in the diagram
GPAM

Metabolites
Coenzyme A; Cytidine monophosphate; Cytidine triphosphate; Dihydroxyacetone phosphate; Glycerol 3-phosphate; Hydrogen Ion; Isotridecanoyl-CoA; LysoPA(i-13:0/0:0); NAD; NADH; Pentadecanoyl-CoA; PG(16:0/16:0); Phosphate; Pyrophosphate; Water

References
PMID 16678169, PMID 21173190, PMID 22409430, PMID 16460752, PMID 24549054, PMID 7772607, PMID 14702039, PMID 17974005